Peptidoglycan biosynthesis in Spirochaetaceae bacterium
Subsystem of 1898206.0 (lanl/friendlyNets), a genome-scale metabolic model of Spirochaetaceae bacterium. It holds 7 reactions and 5 genes.
The model file names no subsystems; reactions are grouped by the subsystem or pathway that their identifiers have in BiGG, VMH, KEGG or MetaCyc, so a group may be only a fragment of its pathway.

reaction | equation | compartment | EC | gene rule | PMID
UDP-N-acetylmuramoyl-L-alanyl-D-glutamyl-L-lysine:alanyl-D-alanine | Ala-Ala + UDP-N-acetylmuramoyl-L-alanyl-gamma-D-glutamyl-L-lysine + ATP -> ADP + Phosphate + H+ + UDPMurAc(oyl-L-Ala-D-gamma-Glu-L-Lys-D-Ala-D-Ala) | cytosol | 6.3.2.10 | UCF97628.1 | -
UDPMurAc(oyl-L-Ala-D-gamma-Glu-L-Lys-D-Ala-D-Ala):undecaprenyl-phosphate phospho-N-acetylmuramoyl-pentapeptide-transferase | Undecaprenylphosphate + UDPMurAc(oyl-L-Ala-D-gamma-Glu-L-Lys-D-Ala-D-Ala) <-> MurAc(oyl-L-Ala-D-gamma-Glu-L-Lys-D-Ala-D-Ala)-diphospho- undecaprenol + UMP | cytosol | 2.7.8.13 | UCF97629.1 | -
UDP-N-acetylmuramoyl-L-alanyl-gamma-D-glutamyl-meso-2,6-diaminopimeloyl-D-alanyl-D-alanine:undecaprenyl-phosphate phospho-N-acetylmuramoyl-pentapeptide-transferase | UDP-N-acetylmuramoyl-L-alanyl-D-glutamyl-6-carboxy-L-lysyl-D-alanyl- D-alanine + Undecaprenylphosphate <-> UMP + Undecaprenyl-diphospho-N-acetylmuramoyl-L-alanyl-D-glutamyl-meso-2-6-diaminopimeloyl-D-alanyl-D-alanine | cytosol | 2.7.8.13 | UCF97629.1 | -
UDP-N-acetyl-D-glucosamine:undecaprenyl-diphospho-N-acetylmuramoyl-L-alanyl-gamma-D-glutamyl-meso-2,6-diaminopimeloyl-D-alanyl-D-alanine 4-beta-N-acetylglucosaminlytransferase | UDP-N-acetylglucosamine + Undecaprenyl-diphospho-N-acetylmuramoyl-L-alanyl-D-glutamyl-meso-2-6-diaminopimeloyl-D-alanyl-D-alanine <-> UDP + Undecaprenyl-diphospho-N-acetylmuramoyl--N-acetylglucosamine-L-ala-D-glu-meso-2-6-diaminopimeloyl-D-ala-D-ala | cytosol | 2.4.1.227 | UCF97172.1 | -
UDP-N-acetyl-D-glucosamine:N-acetyl-alpha-D-muramyl(oyl-L-Ala-gamma-D-Glu-L-Lys-D-Ala-D-Ala)-diphosphoundecaprenol 4-beta-N-acetylglucosaminlytransferase | UDP-N-acetylglucosamine + MurAc(oyl-L-Ala-D-gamma-Glu-L-Lys-D-Ala-D-Ala)-diphospho- undecaprenol <-> UDP + Undecaprenyl-diphospho-N-acetylmuramoyl-(N-acetylglucosamine)-L-alanyl-gamma-D-glutamyl-L-lysyl-D-alanyl-D-alanine | cytosol | 2.4.1.227 | UCF97172.1 | -
Undecaprenyl-diphospho-N-acetylmuramoyl-(N-acetylglucosamine)-L-alanyl-gamma-D-glutamyl-L-lysyl-D-alanyl-D-alanine:ammonia ligase (ADP-forming) | Undecaprenyl-diphospho-N-acetylmuramoyl-(N-acetylglucosamine)-L-alanyl-gamma-D-glutamyl-L-lysyl-D-alanyl-D-alanine + ATP + NH3 -> Undecaprenyl-diphospho-N-acetylmuramoyl-(N-acetylglucosamine)-L-alanyl-D-isoglutaminyl-L-lysyl-D-alanyl-D-alanine + ADP + Phosphate + H+ | cytosol | 6.3.5.- | UCF98239.1 | -
Undecaprenyl-diphosphate phosphohydrolase | H2O + Bactoprenyl diphosphate -> Phosphate + 2 H+ + Undecaprenylphosphate | cytosol | 3.6.1.27 | UCF97427.1 | -

Genes: UCF97172.1, UCF97629.1, UCF98239.1, UCF97628.1, UCF97427.1